AGORA2 Escherichia coli PA38: Drug metabolism (part 1 of 2)
Organism: Escherichia coli PA38
184 reactions and 5 genes.

- 1-hydroxy S-ibuprofen-glucuronide + Water → 1-hydroxy S-ibuprofen + D-glucuronate + proton in the cytosol. 1-hydroxy S-ibuprofen beta-glucuronidase, encoded by 1005506.3.2056_56.peg or 1005506.3.2057_56.peg.
- 1-OH-midazolam-glucuronide + Water → 1-OH-midazolam + D-glucuronate in the cytosol. 1-OH-midazolam-glucuronide beta-glucuronidase, encoded by 1005506.3.2056_56.peg or 1005506.3.2057_56.peg.
- 2-hydroxy-atorvastatin-acyl-glucuronide + Water → 2-hydroxy-atorvastatin-acid / ortho-hydroxy-atorvastatin acid + D-glucuronate + proton in the cytosol. 2-hydroxy-atorvastatin-acyl-glucuronide beta-glucuronidase, encoded by 1005506.3.2056_56.peg or 1005506.3.2057_56.peg.
- 2-hydroxy-atorvastatin-lactone-glucuronide + Water → 2-hydroxy-atorvastatin-lactone / ortho-hydroxy-atorvastatin lactone + D-glucuronate in the cytosol. 2-hydroxy-atorvastatin-lactone-glucuronide beta-glucuronidase, encoded by 1005506.3.2056_56.peg or 1005506.3.2057_56.peg.
- 2-hydroxy S-ibuprofen-glucuronide + Water → 2-hydroxy-S-ibuprofen + D-glucuronate + proton in the cytosol. 2-hydroxy-S-ibuprofen beta-glucuronidase, encoded by 1005506.3.2056_56.peg or 1005506.3.2057_56.peg.
- 2-Hydroxy Carbamazepine Glucuronide + Water → 2-Hydroxycarbamazepine + D-glucuronate in the cytosol. 2-Hydroxy Carbamazepine Glucuronide beta-glucuronidase, encoded by 1005506.3.2056_56.peg or 1005506.3.2057_56.peg.
- 2-Hydroxymetronidazole Glucuronide + Water → 2-Hydroxymetronidazole + D-glucuronate in the cytosol. 2-Hydroxymetronidazole Glucuronide beta-glucuronidase, encoded by 1005506.3.2056_56.peg or 1005506.3.2057_56.peg.
- 3-hydroxy S-ibuprofen-glucuronide + Water → 3-hydroxy S-ibuprofen + D-glucuronate + proton in the cytosol. 3-hydroxy S-ibuprofen beta-glucuronidase, encoded by 1005506.3.2056_56.peg or 1005506.3.2057_56.peg.
- 3-Hydroxy Carbamazepine Glucuronide + Water → 3-Hydroxycarbamazepine + D-glucuronate in the cytosol. 3-Hydroxy Carbamazepine Glucuronide beta-glucuronidase, encoded by 1005506.3.2056_56.peg or 1005506.3.2057_56.peg.
- 3-Hydroxydesloratadine Glucuronide + Water → 3-Hydroxydesloratadine + D-glucuronate in the cytosol. 3-Hydroxydesloratadine Glucuronide beta-glucuronidase, encoded by 1005506.3.2056_56.peg or 1005506.3.2057_56.peg.
- 3-Hydroxy N-Desethylamiodarone Glucuronide (3-Hydroxy_MDEA_Glc) (M15) + Water → 3-Hydroxy N-Desethylamiodarone (3-Hydroxy_MDEA) (M8) + D-glucuronate in the cytosol. 3-Hydroxy N-Desethylamiodarone Glucuronide (3-Hydroxy_MDEA_Glc) (M15) beta-glucuronidase, encoded by 1005506.3.2056_56.peg or 1005506.3.2057_56.peg.
- 3-Hydroxymorphinan O-Glucuronide + Water → 3-Hydroxymorphinan + D-glucuronate in the cytosol. 3-Hydroxymorphinan O-Glucuronide beta-glucuronidase, encoded by 1005506.3.2056_56.peg or 1005506.3.2057_56.peg.
- 4-Dehydroxytempol 1-O-Glucuronide + Water → 4-Dehydroxytempol + D-glucuronate + proton in the cytosol. 4-Dehydroxytempol 1-O-Glucuronide beta-glucuronidase, encoded by 1005506.3.2056_56.peg or 1005506.3.2057_56.peg.
- 4-OH-midazolam-glucuronide + Water → 4-OH-midazolam + D-glucuronate in the cytosol. 4-OH-midazolam-glucuronide beta-glucuronidase, encoded by 1005506.3.2056_56.peg or 1005506.3.2057_56.peg.
- 4-Hydroxydiclofenac Glucuronide + Water → 4-Hydroxydiclofenac + D-glucuronate + proton in the cytosol. 4-Hydroxydiclofenac Glucuronide beta-glucuronidase, encoded by 1005506.3.2056_56.peg or 1005506.3.2057_56.peg.
- 4-Hydroxybenzyl Ketoprofen Glucuronide + Water → 4-Hydroxybenzyl Ketoprofen + D-glucuronate + proton in the cytosol. 4-Hydroxybenzyl Ketoprofen Glucuronide beta-glucuronidase, encoded by 1005506.3.2056_56.peg or 1005506.3.2057_56.peg.
- 4-Hydroxy Levamisole Glucuronide + Water → 4-Hydroxy Levamisole (M1) + D-glucuronate in the cytosol. 4-Hydroxy Levamisole Glucuronide beta-glucuronidase, encoded by 1005506.3.2056_56.peg or 1005506.3.2057_56.peg.
- 4-Hydroxymethamphetamine Glucuronide + Water → 4-Hydroxymethamphetamine + D-glucuronate + proton in the cytosol. 4-Hydroxymethamphetamine Glucuronide beta-glucuronidase, encoded by 1005506.3.2056_56.peg or 1005506.3.2057_56.peg.
- 4-Hydroxypropranolol Glucuronide + Water → 4-Hydroxypropanolol + D-glucuronate in the cytosol. 4-Hydroxypropranolol Glucuronide beta-glucuronidase, encoded by 1005506.3.2056_56.peg or 1005506.3.2057_56.peg.
- 4-Hydroxy Triazolam Glucuronide + Water → 4-Hydroxytriazolam + D-glucuronate in the cytosol. 4-Hydroxy Triazolam Glucuronide beta-glucuronidase, encoded by 1005506.3.2056_56.peg or 1005506.3.2057_56.peg.
- 4-Hydroxyvoriconazole Glucuronide + Water → 4-Hydroxyvoriconazole + D-glucuronate + proton in the cytosol. 4-Hydroxyvoriconazole Glucuronide beta-glucuronidase, encoded by 1005506.3.2056_56.peg or 1005506.3.2057_56.peg.
- 5-hydroxy-fluvastatin-glucuronide + Water → 5-hydroxy-fluvastatin + D-glucuronate in the cytosol. 5-hydroxy-fluvastatin-glucuronide beta-glucuronidase, encoded by 1005506.3.2056_56.peg or 1005506.3.2057_56.peg.
- 5-Hydroxy-Sulfapyridine-O-Glucuronide + Water → 5-Hydroxy-Sulfapyridine + D-glucuronate + proton in the cytosol. 5-Hydroxy-Sulfapyridine-O-Glucuronide beta-glucuronidase, encoded by 1005506.3.2056_56.peg or 1005506.3.2057_56.peg.
- 6-beta-OH-gliclazide-glucuronide + Water → 6-beta-OH-gliclazide + D-glucuronate in the cytosol. 6-beta-OH-gliclazide-glucuronide beta-glucuronidase, encoded by 1005506.3.2056_56.peg or 1005506.3.2057_56.peg.
- 6-hydroxy-fluvastatin-glucuronide + Water → 6-hydroxy-fluvastatin + D-glucuronate in the cytosol. 6-hydroxy-fluvastatin-glucuronide beta-glucuronidase, encoded by 1005506.3.2056_56.peg or 1005506.3.2057_56.peg.
- 7-beta-OH-gliclazide-glucuronide + Water → 7-beta-OH-gliclazide + D-glucuronate in the cytosol. 7-beta-OH-gliclazide beta-glucuronidase, encoded by 1005506.3.2056_56.peg or 1005506.3.2057_56.peg.
- 7-hydroxy-Efavirenz Glucuronide + Water → 7-hydroxy-Efavirenz + D-glucuronate + proton in the cytosol. 7-hydroxy-Efavirenz Glucuronide beta-glucuronidase, encoded by 1005506.3.2056_56.peg or 1005506.3.2057_56.peg.
- 8,14-Dihydroxyefavirenz Glucuronide + Water → 8,14-Dihydroxyefavirenz + D-glucuronate + proton in the cytosol. 8 14-Dihydroxyefavirenz Glucuronide beta-glucuronidase, encoded by 1005506.3.2056_56.peg or 1005506.3.2057_56.peg.
- 8-hydroxy-Efavirenz Glucuronide + Water → 8-hydroxy-Efavirenz + D-glucuronate + proton in the cytosol. 8-hydroxy-Efavirenz Glucuronide beta-glucuronidase, encoded by 1005506.3.2056_56.peg or 1005506.3.2057_56.peg.
- 5-Aminosalicylic Acid (Mesalamine) + Acetyl-CoA → N-Acetyl-5-Aminosalicylic Acid + Coenzyme A in the cytosol. 5-aminosalicylic acid acetylation, encoded by 1005506.3.1902_48.peg or 1005506.3.1903_48.peg.
- Acetaminophen glucuronide + Water → acetaminophen/ paracetamol + D-glucuronate in the cytosol. Acetaminophen glucuronide beta-glucuronidase, encoded by 1005506.3.2056_56.peg or 1005506.3.2057_56.peg.
- Acetaminophen Glucuronide + Water → acetaminophen/ paracetamol + D-glucuronate in the cytosol. Acetaminophen Glucuronide beta-glucuronidase, encoded by 1005506.3.2056_56.peg or 1005506.3.2057_56.peg.
- Acetyl 4-Aminobenzoylglycine Glucuronide + Water → Acetyl 4-Aminobenzoylglycine + D-glucuronate in the cytosol. Acetyl 4-Aminobenzoylglycine Glucuronide beta-glucuronidase, encoded by 1005506.3.2056_56.peg or 1005506.3.2057_56.peg.
- O2 [periplasm] + R788 (Fostamatinib) [periplasm] → Carbon dioxide [periplasm] + proton [cytosol] + hydrogenphosphate [cytosol] + R406 [periplasm]. Glycerone Phosphate Phosphohydrolase (Fostamatinib), periplasmatic, no gene assigned.
- 4-Hydroxyalprazolam Glucuronide + Water → 4-Hydroxyalprazolam + D-glucuronate in the cytosol. 4-Hydroxyalprazolam Glucuronide beta-glucuronidase, encoded by 1005506.3.2056_56.peg or 1005506.3.2057_56.peg.
- Alpha-Hydroxyalprazolam Glucuronide + Water → Alpha-Hydroxyalprazolam + D-glucuronate in the cytosol. Alpha-Hydroxyalprazolam Glucuronide beta-glucuronidase, encoded by 1005506.3.2056_56.peg or 1005506.3.2057_56.peg.
- Desmethylalfentanil Glucuronide (AM14 Glucuronide) + Water → Desmethylalfentanil (AM14) + D-glucuronate + proton in the cytosol. Desmethylalfentanil Glucuronide (AM14 Glucuronide) beta-glucuronidase, encoded by 1005506.3.2056_56.peg or 1005506.3.2057_56.peg.
- AM1c-glucuronide (cyclosporine) + Water → AM1c (cyclosporine) + D-glucuronate in the cytosol. AM1c-glucuronide (cyclosporine) beta-glucuronidase, encoded by 1005506.3.2056_56.peg or 1005506.3.2057_56.peg.
- N-(4-Hydroxyphenyl)Propanamide Glucuronide (AM5 Glucuronide) + Water → N-(4-Hydroxyphenyl)Propanamide (AM5) + D-glucuronate + proton in the cytosol. N-(4-Hydroxyphenyl)Propanamide Glucuronide (AM5 Glucuronide) beta-glucuronidase, encoded by 1005506.3.2056_56.peg or 1005506.3.2057_56.peg.
- Desmethylnoralfentanil Glucuronide (AM6 Glucuronide) + Water → Desmethylnoralfentanil (AM6) + D-glucuronate + proton in the cytosol. Desmethylnoralfentanil Glucuronide (AM6 Glucuronide) beta-glucuronidase, encoded by 1005506.3.2056_56.peg or 1005506.3.2057_56.peg.
- Carboxylamiodarone Glucuronide (M19) + Water → Carboxylamiodarone (M12) + D-glucuronate + proton in the cytosol. Carboxylamiodarone Glucuronide (M19) beta-glucuronidase, encoded by 1005506.3.2056_56.peg or 1005506.3.2057_56.peg.
- Amiodarone Glucuronide (M16) + Water → Amiodarone + D-glucuronate + proton in the cytosol. Amiodarone Glucuronide (M16) beta-glucuronidase, encoded by 1005506.3.2056_56.peg or 1005506.3.2057_56.peg.
- Amantadine M6 Glucuronide + Water → Oxidation Product Of M3 M6 + D-glucuronate in the cytosol. Amantadine M6 Glucuronide beta-glucuronidase, encoded by 1005506.3.2056_56.peg or 1005506.3.2057_56.peg.
- 4-Aminobenzoylglycine Glucuronide + Water → 4-Aminobenzoylglycine + D-glucuronate in the cytosol. 4-Aminobenzoylglycine Glucuronide beta-glucuronidase, encoded by 1005506.3.2056_56.peg or 1005506.3.2057_56.peg.
- atorvastatin-acyl-glucuronide / G2 → atorvastatin-lactone + D-glucuronate in the cytosol. atorvastatin-acyl-glucuronide / G2 beta-glucuronidase, encoded by 1005506.3.2056_56.peg or 1005506.3.2057_56.peg.
- atorvastatin-ether-glucuronide -G1 + 2 Water → atorvastatin-acid + 2 D-glucuronate in the cytosol. atorvastatin-ether-glucuronide -G1 beta-glucuronidase, encoded by 1005506.3.2056_56.peg or 1005506.3.2057_56.peg.
- atorvastatin-lactone-ether-glucuronide / G3 + Water → atorvastatin-lactone + D-glucuronate in the cytosol. atorvastatin-lactone-ether-glucuronide / G3 beta-glucuronidase, encoded by 1005506.3.2056_56.peg or 1005506.3.2057_56.peg.
- Bis-(P-Hydroxy-Phenyl)-Pyridyl-2-Methane Glucuronide + Water → (Bis-(P-Hydroxyphenyl)-Pyridyl-2-Methane + D-glucuronate + proton in the cytosol. Bis-(P-Hydroxy-Phenyl)-Pyridyl-2-Methane Glucuronide beta-glucuronidase, encoded by 1005506.3.2056_56.peg or 1005506.3.2057_56.peg.
- BILR M10 + Water → BILR 355 + D-glucuronate + proton in the cytosol. BILR M10 beta-glucuronidase, encoded by 1005506.3.2056_56.peg or 1005506.3.2057_56.peg.
- BILR M12 + Water → BILR M7 + D-glucuronate + proton in the cytosol. BILR M12 beta-glucuronidase, encoded by 1005506.3.2056_56.peg or 1005506.3.2057_56.peg.
- BILR M15 + Water → BILR M14 + D-glucuronate + proton in the cytosol. BILR M15 beta-glucuronidase, encoded by 1005506.3.2056_56.peg or 1005506.3.2057_56.peg.
- BILR M16 + Water → BILR 355 + D-glucuronate + proton in the cytosol. BILR M16 beta-glucuronidase, encoded by 1005506.3.2056_56.peg or 1005506.3.2057_56.peg.
- Bosentan Glucuronide + Water → Bosentan + D-glucuronate + proton in the cytosol. Bosentan Glucuronide beta-glucuronidase, encoded by 1005506.3.2056_56.peg or 1005506.3.2057_56.peg.
- Benzoic Acid Glucuronide + Water → benzoate + D-glucuronate + proton in the cytosol. Benzoic Acid Glucuronide beta-glucuronidase, encoded by 1005506.3.2056_56.peg or 1005506.3.2057_56.peg.
- Chloramphenicol [periplasm] + proton [cytosol] + Nicotinamide adenine dinucleotide phosphate - reduced [cytosol] ⇌ Water [cytosol] + Nicotinamide adenine dinucleotide phosphate [cytosol] + Nitrosochloramphenicol [periplasm]. Chloramphenicol Microbiota nitroreduction, periplasmatic, no gene assigned.
- S-carboxy ibuprofen glucuronide + Water → S-carboxy ibuprofen + D-glucuronate + proton in the cytosol. S-carboxy ibuprofen beta-glucuronidase, encoded by 1005506.3.2056_56.peg or 1005506.3.2057_56.peg.
- Carbamazepine Glucuronide + Water → Carbamazepine + D-glucuronate in the cytosol. Carbamazepine Glucuronide beta-glucuronidase, encoded by 1005506.3.2056_56.peg or 1005506.3.2057_56.peg.
- 4 proton [cytosol] + 0.5 O2 [cytosol] + Ubiquinol-8 [cytosol] → Water [cytosol] + 4 proton [periplasm] + Ubiquinone-8 [cytosol]. Cytochrome Cbb3 oxidase (Ubiquinol), periplasmatic, no gene assigned.
- CD6168 Glucuronide + Water → CD6168 + D-glucuronate + 2 proton in the cytosol. CD6168 Glucuronide beta-glucuronidase, encoded by 1005506.3.2056_56.peg or 1005506.3.2057_56.peg.
- Chloramphenicol 3-Glucuronide + Water → Chloramphenicol + D-glucuronate in the cytosol. Chloramphenicol 3-Glucuronide beta-glucuronidase, encoded by 1005506.3.2056_56.peg or 1005506.3.2057_56.peg.
- Carboxycelecoxib Glucuronide + Water → Carboxycelecoxib + D-glucuronate + proton in the cytosol. Carboxycelecoxib Glucuronide beta-glucuronidase, encoded by 1005506.3.2056_56.peg or 1005506.3.2057_56.peg.
- Celecoxib Glucuronide + Water → Celecoxib + D-glucuronate in the cytosol. Celecoxib Glucuronide beta-glucuronidase, encoded by 1005506.3.2056_56.peg or 1005506.3.2057_56.peg.
- Clopidogrel Acyl-Beta-D-Glucuronide + Water → Clopidogrel Carboxylic Acid + D-glucuronate in the cytosol. Clopidogrel Acyl-Beta-D-Glucuronide beta-glucuronidase, encoded by 1005506.3.2056_56.peg or 1005506.3.2057_56.peg.
- cerivastatin-M1-glucuronide + Water → cerivastatin-M1 + D-glucuronate in the cytosol. cerivastatin-M1-glucuronide beta-glucuronidase, encoded by 1005506.3.2056_56.peg or 1005506.3.2057_56.peg.
- cerivastatin-M23-glucuronide + Water → cerivastatin-M23 + D-glucuronate in the cytosol. cerivastatin-M23-glucuronide beta-glucuronidase, encoded by 1005506.3.2056_56.peg or 1005506.3.2057_56.peg.
- Clonazepam [periplasm] + 3 proton [cytosol] + 3 Nicotinamide adenine dinucleotide phosphate - reduced [cytosol] ⇌ 7-Aminoclonazepam [periplasm] + 2 Water [cytosol] + 3 Nicotinamide adenine dinucleotide phosphate [cytosol]. Clonazepam Microbiota nitroreduction, periplasmatic, no gene assigned.
- Deaminated Amiodarone Glucuronide (M14) + Water → Deaminated Amiodarone (M5) + D-glucuronate in the cytosol. Deaminated Amiodarone Glucuronide (M14) beta-glucuronidase, encoded by 1005506.3.2056_56.peg or 1005506.3.2057_56.peg.
- Diclofenac Acyl Glucuronide + Water → Diclofenac + D-glucuronate + proton in the cytosol. Diclofenac Acyl Glucuronide beta-glucuronidase, encoded by 1005506.3.2056_56.peg or 1005506.3.2057_56.peg.
- Di-N-Desethylamiodarone Glucuronide Conjugate (DDEA_Glc) + Water → Di-N-Desethylamiodarone (DDEA) + D-glucuronate in the cytosol. Di-N-Desethylamiodarone Glucuronide Conjugate (DDEA_Glc) beta-glucuronidase, encoded by 1005506.3.2056_56.peg or 1005506.3.2057_56.peg.
- Desmethylastemozole Glucuronide + Water → Desmethylastemizole + D-glucuronate in the cytosol. Desmethylastemozole Glucuronide beta-glucuronidase, encoded by 1005506.3.2056_56.peg or 1005506.3.2057_56.peg.
- Digoxin 16-Glucuronide + Water → Digoxin + D-glucuronate + proton in the cytosol. Digoxin 16-Glucuronide beta-glucuronidase, encoded by 1005506.3.2056_56.peg or 1005506.3.2057_56.peg.
- Deleobuvir Glucuronide + Water → Deleobuvir + D-glucuronate + 2 proton in the cytosol. Deleobuvir Glucuronide beta-glucuronidase, encoded by 1005506.3.2056_56.peg or 1005506.3.2057_56.peg.
- Donepezil Metabolite M11 + Water → 6-O-Desmethyldonepezil + D-glucuronate in the cytosol. Donepezil Metabolite M11 beta-glucuronidase, encoded by 1005506.3.2056_56.peg or 1005506.3.2057_56.peg.
- Donepezil Metabolite M12 + Water → 5-O-Desmethyl Donepezil + D-glucuronate in the cytosol. Donepezil Metabolite M12 beta-glucuronidase, encoded by 1005506.3.2056_56.peg or 1005506.3.2057_56.peg.
- Donepezil Metabolite M13 + Water → Donepezil Metabolite M9 + D-glucuronate in the cytosol. Donepezil Metabolite M13 beta-glucuronidase, encoded by 1005506.3.2056_56.peg or 1005506.3.2057_56.peg.
- Donepezil Metabolite M14 + Water → Donepezil Metabolite M9 + D-glucuronate in the cytosol. Donepezil Metabolite M14 beta-glucuronidase, encoded by 1005506.3.2056_56.peg or 1005506.3.2057_56.peg.
- Etravarine Dihydroxylated Glucuronide + Water → Etravarine Dihydroxylated (M4, M5, M6) + D-glucuronate + proton in the cytosol. Etravarine Dihydroxylated Glucuronide beta-glucuronidase, encoded by 1005506.3.2056_56.peg or 1005506.3.2057_56.peg.
- Dihydroxyvoriconazole Glucuronide + Water → Dihydroxyvoriconazole + D-glucuronate + proton in the cytosol. Dihydroxyvoriconazole Glucuronide beta-glucuronidase, encoded by 1005506.3.2056_56.peg or 1005506.3.2057_56.peg.
- Dextrorphan O-Glucuronide + Water → Dextrorphan + D-glucuronate + proton in the cytosol. Dextrorphan O-Glucuronide beta-glucuronidase, encoded by 1005506.3.2056_56.peg or 1005506.3.2057_56.peg.
- Efavirenz Glucuronide + Water → Efavirenz + D-glucuronate + proton in the cytosol. Efavirenz Glucuronide beta-glucuronidase, encoded by 1005506.3.2056_56.peg or 1005506.3.2057_56.peg.
- Eltrombopag Glucuronide (M2) + Water → Eltrombopag + D-glucuronate + proton in the cytosol. Eltrombopag Glucuronide (M2) beta-glucuronidase, encoded by 1005506.3.2056_56.peg or 1005506.3.2057_56.peg.
- Eltrombopag M4 (Glucuronide Conjugate) + Water → D-glucuronate + proton + Sb_Y (Intermediate Of M4) in the cytosol. Eltrombopag M4 (Glucuronide Conjugate) beta-glucuronidase, encoded by 1005506.3.2056_56.peg or 1005506.3.2057_56.peg.
- 17beta-estradiol 3-glucosiduronic acid + Water → Estradiol c + D-glucuronate + proton in the cytosol. Estradiol-17-glucuronide beta-glucuronidase, encoded by 1005506.3.2056_56.peg or 1005506.3.2057_56.peg.
- 16-Glucuronide-estriol + Water → Estriol c + D-glucuronate + proton in the cytosol. Estriol-16-glucuronide beta-glucuronidase, encoded by 1005506.3.2056_56.peg or 1005506.3.2057_56.peg.
- estrone 3-glucosiduronic acid + Water → Estrone cytosol + D-glucuronate + proton in the cytosol. Estrone-3-glucuronide beta-glucuronidase, encoded by 1005506.3.2056_56.peg or 1005506.3.2057_56.peg.
- Ezetimibe Glucuronide + Water → Ezetimibe + D-glucuronate in the cytosol. Ezetimibe Glucuronide beta-glucuronidase, encoded by 1005506.3.2056_56.peg or 1005506.3.2057_56.peg.
- 5-Fluorocytosine + Water + proton → 5-Fluorouracil + Ammonium in the cytosol. Cytosine Deaminase (5-Fluorocytosine), encoded by 1005506.3.410.peg.
- 5-Fluorocytosine + Water + proton → 5-Fluorouracil + Ammonium in the periplasm. Cytosine Deaminase (5-Fluorocytosine), periplasmatic, no gene assigned.
- fluvstatin-glucuronide + Water → fluvastatin + D-glucuronate in the cytosol. fluvstatin-glucuronide beta-glucuronidase, encoded by 1005506.3.2056_56.peg or 1005506.3.2057_56.peg.
- des-isopropyl-dihydro-fluvastatin-tetranor-glucuronide + Water → des-isopropyl-dihydro-fluvastatin-tetranor + D-glucuronate in the cytosol. des-isopropyl-dihydro-fluvastatin-tetranor-glucuronide beta-glucuronidase, encoded by 1005506.3.2056_56.peg or 1005506.3.2057_56.peg.
- Galantamine Glucuronide + Water → D-glucuronate + Galantamine in the cytosol. Galantamine Glucuronide beta-glucuronidase, encoded by 1005506.3.2056_56.peg or 1005506.3.2057_56.peg.
- Gemfibrozil 1-O-Beta-Glucuronide + Water → D-glucuronate + Gemfibrozil + proton in the cytosol. Gemfibrozil 1-O-Beta-Glucuronide beta-glucuronidase, encoded by 1005506.3.2056_56.peg or 1005506.3.2057_56.peg.
- M3 Glucuronide + Water → D-glucuronate + Gemfibrozil M3 (Benzoic Acid Metabolite) + proton in the cytosol. M3 Glucuronide beta-glucuronidase, encoded by 1005506.3.2056_56.peg or 1005506.3.2057_56.peg.
- M2 Glucuronide + Water → D-glucuronate + Gemfibrozil M2 (Benzyl Alcohol Metabolite) + proton in the cytosol. M2 Glucuronide beta-glucuronidase, encoded by 1005506.3.2056_56.peg or 1005506.3.2057_56.peg.